One subsystem of Lactobacillus plantarum strain Nizo2801 (Tjmoutinho/Lactobacillus), a genome-scale metabolic model of Lactiplantibacillus plantarum: 4 reactions and 3 genes.
The model file names no subsystems; reactions are grouped by the subsystem or pathway that their identifiers have in BiGG, VMH, KEGG or MetaCyc, so a group may be only a fragment of its pathway.

reaction | equation | compartment | EC | gene rule | PMID
rxn04779 | H2O + H+ + Cyromazine <=> NH3 + N-Cyclopropylammeline | cytosol | 3.5.4.- | 1590_._215_._peg_._1128 | -
rxn04780 | H2O + H+ + N-Cyclopropylammeline <=> NH3 + N-Cyclopropylammelide | cytosol | 3.5.4.- | 1590_._215_._peg_._1128 | -
rxn04781 | H2O + H+ + N-Cyclopropylammelide <=> Cyanuric acid + Cyclopropylamine | cytosol | 3.5.4.- | 1590_._215_._peg_._1128 | -
biuret amidohydrolase | H2O + Biuret <=> NH3 + Allophanate | cytosol | 3.5.1.84 | 1590_._215_._peg_._1236 or 1590_._215_._peg_._955 | -

Genes: 1590_._215_._peg_._1128, 1590_._215_._peg_._1236, 1590_._215_._peg_._955

Subsystem: Atrazine degradation